One subsystem of Lactobacillus casei strain 844_LCAS (Tjmoutinho/Lactobacillus), a genome-scale metabolic model of Lacticaseibacillus casei: 3 reactions and 2 genes.
The model file names no subsystems; reactions are grouped by the subsystem or pathway that their identifiers have in BiGG, VMH, KEGG or MetaCyc, so a group may be only a fragment of its pathway.

1. rxn03366, EC 1.2.1.-
   H2O + NADP + 5-(2'-Formylethyl)-4,6-dihydroxypicolinate <-> NADPH + 2 H+ + 5-(2'-Carboxyethyl)-4,6-dihydroxypicolinate  (cytosol)
   Genes: 1582__SBML_DOTSBML_DOT__peg.1246

2. rxn03365, EC 1.2.1.-
   H2O + NAD + 5-(2'-Formylethyl)-4,6-dihydroxypicolinate <-> NADH + 2 H+ + 5-(2'-Carboxyethyl)-4,6-dihydroxypicolinate  (cytosol)
   Genes: 1582__SBML_DOTSBML_DOT__peg.1246

3. 2-oxoadipate dehydrogenase complex, EC 1.2.4.2, 1.8.1.4, 2.3.1.61
   NAD + CoA + H+ + 2-Oxoadipate <-> NADH + CO2 + Glutaryl-CoA  (cytosol)
   Genes: 1582__SBML_DOTSBML_DOT__peg.1692

Genes: 1582__SBML_DOTSBML_DOT__peg.1246, 1582__SBML_DOTSBML_DOT__peg.1692

Subsystem: Tryptophan metabolism